Citrate cycle (TCA cycle) in Saccharomyces cerevisiae
Subsystem of S. cerevisiae genome-scale model (bheavner/yeast_models), a genome-scale metabolic model of Saccharomyces cerevisiae. It holds 15 reactions and 12 genes.

1. Citrate synthase, mitochondrial, EC 2.3.3.1
   acetyl-CoA + oxaloacetate -> citrate + CoA  (mitochondrion)
   Genes: CIT1 [YNR001C]

2. Aconitate hydratase, mitochondrial, EC 4.2.1.3
   citrate <-> isocitrate  (mitochondrion)
   Genes: ACO1 [YLR304C]

3. Probable aconitate hydratase 2, EC 4.2.1.3
   citrate <-> isocitrate  (mitochondrion)
   Genes: ACO2 [YJL200C]

4. Isocitrate dehydrogenase [NAD] subunit 1, mitochondrial, EC 1.1.1.41
   isocitrate + NAD(+) -> 2-oxoglutarate + CO2 + NADH  (mitochondrion)
   Genes: IDH1 [YNL037C]

5. Alpha-ketoglutarate dehydrogenase, EC 1.2.4.2
   2-oxoglutarate + CoA + NAD(+) -> CO2 + NADH + succinyl-CoA  (mitochondrion)
   Genes: KGD1 [YIL125W]

6. Succinyl-CoA ligase [ADP-forming] subunit beta, mitochondrial, EC 6.2.1.5
   ATP + CoA + succinate <-> ADP + phosphate + succinyl-CoA  (mitochondrion)
   Genes: LSC2 [YGR244C]

7. Isocitrate dehydrogenase [NADP], mitochondrial, EC 1.1.1.42
   isocitrate + NADP(+) -> NADPH + oxalosuccinate  (mitochondrion)
   Genes: IDP1 [YDL066W]

8. Isocitrate dehydrogenase [NADP], mitochondrial, EC 1.1.1.42
   oxalosuccinate -> 2-oxoglutarate + CO2  (mitochondrion)
   Genes: IDP1 [YDL066W]

9. Citrate synthase, peroxisomal, EC 2.3.3.1
   acetyl-CoA + oxaloacetate -> citrate + CoA  (cytoplasm)
   Genes: CIT2 [YCR005C]

10. Citrate synthase 3, EC 2.3.3.1
   acetyl-CoA + oxaloacetate -> citrate + CoA  (mitochondrion)
   Genes: CIT3 [YPR001W]

11. Isocitrate dehydrogenase [NADP], cytoplasmic, EC 1.1.1.42
   isocitrate + NADP(+) -> NADPH + oxalosuccinate  (cytoplasm)
   Genes: IDP2 [YLR174W]

12. Isocitrate dehydrogenase [NADP], cytoplasmic, EC 1.1.1.42
   oxalosuccinate -> 2-oxoglutarate + CO2  (cytoplasm)
   Genes: IDP2 [YLR174W]

13. Isocitrate dehydrogenase [NADP], EC 1.1.1.42
   oxalosuccinate -> 2-oxoglutarate + CO2  (cytoplasm)
   Genes: IDP3 [YNL009W]

14. Isocitrate dehydrogenase [NADP], EC 1.1.1.42
   isocitrate + NADP(+) -> NADPH + oxalosuccinate  (cytoplasm)
   Genes: IDP3 [YNL009W]

15. Succinyl-CoA ligase [ADP-forming] subunit alpha, mitochondrial, EC 6.2.1.5
   ATP + CoA + itaconate <-> ADP + itaconyl-CoA + phosphate  (mitochondrion)
   Genes: LSC1 [YOR142W]

Genes: CIT1, CIT2, CIT3, ACO1, ACO2, IDH1, IDP1, IDP2, IDP3, KGD1, LSC2, LSC1